Ubiquinone and other terpenoid-quinone biosynthesis in Prevotella pectinovora
Subsystem of 1602169.0 (lanl/friendlyNets), a genome-scale metabolic model of Prevotella pectinovora. It holds 12 reactions and 8 genes.
The model file names no subsystems; reactions are grouped by the subsystem or pathway that their identifiers have in BiGG, VMH, KEGG or MetaCyc, so a group may be only a fragment of its pathway.

reaction | equation | compartment | EC | gene rule | PMID
rxn00527_c0: L-Tyrosine:2-oxoglutarate aminotransferase | 2-Oxoglutarate + L-Tyrosine <-> L-Glutamate + p-hydroxyphenylpyruvate | cytosol | 2.6.1.1, 2.6.1.5, 2.6.1.57 | KIP60067.1 or KIP62348.1 or KIP60359.1 | -
rxn00966_c0: chorismate pyruvate-lyase (4-hydroxybenzoate-forming) | Chorismate -> 4-Hydroxybenzoate + Pyruvate | cytosol | 4.1.3.40 | - | -
rxn03893_c0: all-trans-octaprenyl-diphosphate:4-hydroxybenzoate 3-octaprenyltransferase | 4-Hydroxybenzoate + Farnesylfarnesylgeraniol -> 3-Octaprenyl-4-hydroxybenzoate + PPi + H+ | cytosol | 2.5.1.-, 2.5.1.39 | - | -
rxn01258_c0: Chorismate hydroxymutase | Chorismate -> Isochorismate | cytosol | 5.4.4.2, 5.4.99.6 | - | -
rxn11702_c0: 2-succinyl-5-enolpyruvyl-6-hydroxy-3-cyclohexene-1-carboxylate synthase | Isochorismate + 2-Oxoglutarate + H+ -> 2-Succinyl-5-enolpyruvyl-6-hydroxy-3-cyclohexene-1-carboxylate + CO2 | cytosol | 2.2.1.9 | KIP61585.1 | -
rxn11703_c0: 2-succinyl-6-hydroxy-2,4-cyclohexadiene-1-carboxylate synthase | 2-Succinyl-5-enolpyruvyl-6-hydroxy-3-cyclohexene-1-carboxylate -> Pyruvate + SHCHC | cytosol | 4.2.99.20 | - | -
rxn02832_c0: (1R,6R)-6-hydroxy-2-succinylcyclohexa-2,4-diene-1-carboxylate hydrolyase (2-succinylbenzoate-forming) | SHCHC -> H2O + Succinylbenzoate | cytosol | 4.2.1.113 | KIP61583.1 | -
rxn02831_c0: O-Succinylbenzoate:CoA ligase (AMP-forming) | Succinylbenzoate + ATP + CoA -> PPi + AMP + H+ + Succinylbenzoyl-CoA | cytosol | 6.2.1.26 | KIP61623.1 | -
rxn05024_c0: 4-(2-carboxyphenyl)-4-oxobutanoyl-CoA dehydratase (cyclizing) | H+ + Succinylbenzoyl-CoA -> 1,4-Dihydroxy-2-naphthoyl-CoA + H2O | cytosol | 4.1.3.36 | KIP61584.1 | -
rxn03396_c0: rxn03396 | 2-Octaprenyl-6-methoxyphenol + NADPH + O2 -> H2O + NADP + H+ + 2-Octaprenyl-6-methoxy-1,4-benzoquinone | cytosol | 1.14.13.- | - | -
rxn03397_c0 | 2-Octaprenyl-6-methoxy-1,4-benzoquinone + S-Adenosyl-L-methionine -> 2-Octaprenyl-3-methyl-6-methoxy-1,4-benzoquinone + S-Adenosyl-homocysteine + H+ | cytosol | 2.1.1.201 | KIP61900.1 | -
rxn04139_c0: 2-Octaprenyl-3-methyl-6-methoxy-1,4-benzoquinone ,NADPH2:oxygen oxidoreductase | NADPH + O2 + H+ + 2-Octaprenyl-3-methyl-6-methoxy-1,4-benzoquinone -> 2-Octaprenyl-3-methyl-5-hydroxy-6-methoxy-1,4-benzoquinone + H2O + NADP | cytosol | 1.14.13.- | - | -